Gut microbiome atlas model msp_0792: Tryptophan metabolism
Organism: Clostridium perfringens (metagenomic species pangenome msp_0792)
11 reactions.
The model file names no subsystems; reactions are grouped by the subsystem or pathway that their identifiers have in BiGG, VMH, KEGG or MetaCyc, so a group may be only a fragment of its pathway.

reaction | equation | compartment | EC | gene rule | PMID
rxn00729: N-Formylanthranilate amidohydrolase | H2O + Formylanthranilate <=> Formate + H+ + Anthranilate | cytosol | 3.5.1.9 | - | -
rxn01437: N-Formyl-L-kynurenine amidohydrolase | H2O + N-Formylkynurenine <=> Formate + H+ + L-Kynurenine | cytosol | 3.5.1.9 | - | -
rxn03362: Aryl-formylamine amidohydrolase | H2O + 5-Hydroxy-N-formylkynurenine <=> Formate + H+ + 5-Hydroxykynurenine | cytosol | 3.5.1.9 | - | -
rxn01564: Tryptamine:oxygen oxidoreductase(deaminating)(flavin-containing) | H2O + O2 + Tryptamine => NH3 + H2O2 + Indoleacetaldehyde | cytosol | 1.4.3.4, 1.4.3.6, 1.4.3.22 | - | -
rxn01937: Indole-3-acetaldehyde:NAD+ oxidoreductase | H2O + NAD + Indoleacetaldehyde => NADH + 2 H+ + Indoleacetate | cytosol | 1.2.1.3 | - | -
rxn02219: 3-Indoleacetonitrile aminohydrolase | 2 H2O + 3-Indoleacetonitrile <=> NH3 + Indoleacetate | cytosol | 3.5.5.1 | - | -
rxn02081: 5-Hydroxytryptamine:oxygen | H2O + O2 + Serotonin => NH3 + H2O2 + 5-Hydroxyindoleacetaldehyde | cytosol | 1.4.3.4 | - | -
rxn03354: 5-Hydroxyindoleacetaldehyde:NAD+ oxidoreductase | H2O + NAD + 5-Hydroxyindoleacetaldehyde => NADH + 2 H+ + 5-Hydroxyindoleacetate | cytosol | 1.2.1.3 | - | -
rxn02222: Indole-3-acetamide amidohydrolase | H2O + Indole-3-acetamide => NH3 + Indoleacetate | cytosol | 3.5.1.4 | - | -
rxn03358: 3-Hydroxykynurenamine:oxygen | O2 + 3-Hydroxykynurenamine => NH3 + H2O2 + Quinoline-4,8-diol | cytosol | 1.4.3.4 | - | -
rxn03359: 5-Hydroxykynurenamine:oxygen | O2 + 5-Hydroxykynurenamine => NH3 + H2O2 + Quinoline-4,6-diol | cytosol | 1.4.3.4 | - | -